Bacterial chemotaxis - Yersinia pestis Angola
KEGG pathway ypg02030
Organism: Yersinia pestis Angola (Prokaryotes > Bacteria > Enterobacteria > Yersinia)
Projected from a reference pathway through KEGG orthologs, so not all of it need apply to this organism.
Class: Cellular Processes > Cell motility

[Interactions and regulation (reference wiring, genes placed by orthology)]
- cheA activates cheY and cheB by phosphorylation.
- cheB activates and inhibits tar group (tar, tsr, YpAngola_A1452 [mcp], YpAngola_A1776 [mcp], YpAngola_A3774 [tar], YpAngola_A3517 [tap]) and YpAngola_A2845 [aer] by demethylation.
- YpAngola_A2845 [aer] activates the complex of cheW + cheA.
- tar group activates the complex of cheW + cheA.
- cheY acts indirectly on the complex of fliN2 + fliG1/fliG2.
- The complex of fliN2 + fliG1/fliG2 acts indirectly on the complex of motA1/motA2 + motB1/motB2.
- cheR activates and inhibits tar group and YpAngola_A2845 [aer] by methylation.
- cheZ inhibits cheY by dephosphorylation.
- fliN2 inhibits cheY by dephosphorylation.
- Maltose activates malE2.
- malE2 activates YpAngola_A3774 [tar].
- YpAngola_A3774 [tar] activates the complex of cheW + cheA.
- D-Ribose activates rbsB2/rbsB6/YpAngola_A0158 [rbsB].
- D-Galactose activates mglB.
- Dipeptide activates dppA.
- dppA activates YpAngola_A3517 [tap].
- YpAngola_A3517 [tap] activates the complex of cheW + cheA.
- Serine activates tar/tsr.
- tar/tsr activates the complex of cheW + cheA.
- L-Aspartate activates YpAngola_A3774 [tar].

[Genes]
- YpAngola_A1452: methyl-accepting chemotaxis protein [K03406]
- YpAngola_A1776: methyl-accepting chemotaxis transducer/sensory box protein [K03406]
- tar (YpAngola_A3516): methyl-accepting chemotaxis protein [K05874]
- tsr (YpAngola_A3254): methyl-accepting chemotaxis protein [K05874]
- YpAngola_A3774: methyl-accepting chemotaxis protein [K05875]
- YpAngola_A3517: methyl-accepting chemotaxis protein [K05877]
- YpAngola_A2845: methyl-accepting chemotaxis protein [K03776]
- malE2 (YpAngola_A3914): maltose ABC transporter, periplasmic maltose-binding protein [K10108]
- YpAngola_A0158: sugar ABC transporter, periplasmic sugar-binding protein [K10439]
- rbsB2 (YpAngola_A1761): ribose ABC transporter, periplasmic ribose-binding protein [K10439]
- rbsB6 (YpAngola_A4098): ribose ABC transporter, periplasmic ribose-binding protein [K10439]
- mglB (YpAngola_A3017): galactose ABC transporter, periplasmic galactose-binding protein [K10540]
- dppA (YpAngola_A4056): dipeptide ABC transporter, periplasmic dipeptide-binding protein [K12368]
- cheA (YpAngola_A2825): chemotaxis protein CheA [K03407; EC 2.7.13.3]
- cheW (YpAngola_A2824): chemotaxis protein CheW [K03408]
- cheY (YpAngola_A3520): chemotaxis protein CheY [K03413]
- cheZ (YpAngola_A3521): chemotaxis protein CheZ [K03414]
- cheB (YpAngola_A3519): chemotaxis response regulator protein-glutamate methylesterase [K03412; EC 3.1.1.61, 3.5.1.44]
- cheR (YpAngola_A3518): chemotaxis protein methyltransferase [K00575; EC 2.1.1.80]
- fliG1 (YpAngola_A2013): flagellar motor switch protein FliG [K02410]
- fliG2 (YpAngola_A0233): flagellar motor switch protein FliG [K02410]
- fliN2 (YpAngola_A0238): flagellar motor switch protein FliN [K02417]
- motA1 (YpAngola_A2827): chemotaxis protein motA [K02556]
- motA2 (YpAngola_A0201): chemotaxis protein MotA [K02556]
- motB1 (YpAngola_A2826): chemotaxis MotB protein [K02557]
- motB2 (YpAngola_A0200): flagellar motor protein B [K02557]
